Cardiolipin Biosynthesis CL(i-13:0/17:0/i-17:0/23:0) (SMP0690523)

Organism: Rattus norvegicus
Category: Metabolite Pathway / Metabolic
Propagated by homology from SMP0237312

Summary:
Cardiolipin (CL) is an important component of the inner mitochondrial membrane where it constitutes about 20% of the total lipid composition. It is essential for the optimal function of numerous enzymes that are involved in mitochondrial energy metabolism (Wikipedia). Cardiolipin biosynthesis occurs mainly in the mitochondria, but there also exists an alternative synthesis route for CDP-diacylglycerol that takes place in the endoplasmic reticulum. This second route may supplement this pathway. All membrane-localized enzymes are coloured dark green in the image. First, dihydroxyacetone phosphate (or glycerone phosphate) from glycolysis is used by the cytosolic enzyme glycerol-3-phosphate dehydrogenase [NAD(+)] to synthesize sn-glycerol 3-phosphate. Second, the mitochondrial outer membrane enzyme glycerol-3-phosphate acyltransferase esterifies an acyl-group to the sn-1 position of sn-glycerol 3-phosphate to form 1-acyl-sn-glycerol 3-phosphate (lysophosphatidic acid or LPA). Third, the enzyme 1-acyl-sn-glycerol-3-phosphate acyltransferase converts LPA into phosphatidic acid (PA or 1,2-diacyl-sn-glycerol 3-phosphate) by esterifying an acyl-group to the sn-2 position of the glycerol backbone. PA is then transferred to the inner mitochondrial membrane to continue cardiolipin synthesis. Fourth, magnesium-dependent phosphatidate cytidylyltransferase catalyzes the conversion of PA into CDP-diacylglycerol. Fifth, CDP-diacylglycerol--glycerol-3-phosphate 3-phosphatidyltransferase synthesizes phosphatidylglycerophosphate (PGP). Sixth, phosphatidylglycerophosphatase and protein-tyrosine phosphatase dephosphorylates PGP to form phosphatidylglycerol (PG). Last, cardiolipin synthase catalyzes the synthesis of cardiolipin by transferring a phosphatidyl group from a second CDP-diacylglycerol to PG. It requires a divalent metal cation cofactor.

References:
PMID 15057822, PMID 22673903, PMID 15489334, PMID 15632090